AGORA2 Lactobacillus paracasei UCD174: Reactions with no subsystem
Organism: Lactobacillus paracasei UCD174
1 reaction.

- 0.0030965 10-Formyltetrahydrofolate + 0.0030965 2-Demethylmenaquinone 8 + 0.0030965 5-Methyltetrahydrofolate + 0.0030965 acyl carrier protein + 0.025011 Peptidoglycan polymer (n subunits) + 0.0030965 Adenosylcobalamin + 0.42793 L-alanine + 0.0030965 S-Adenosyl-L-methionine + 0.2467 L-arginine + 0.20083 L-asparagine + 0.20083 L-aspartate + 40.1102 ATP + 0.0030965 calcium(2+) + 0.0030965 Chloride + 0.010648 cardiolipin (tetraoctadecanoyl, n-C18:0) + 0.010648 cardiolipin (14-methyl-hexadecanoyl, anteiso-C17) + 0.010648 cardiolipin (15-methyl-hexadecanoyl, iso-C17) + 0.0030965 CoA + 0.0030965 Co2+ + 0.084104 CTP + 0.0030965 Cu2+ + 0.076147 L-cysteine + 0.017175 dATP + 0.014868 dCTP + 0.014868 dGTP + DNA replication + 0.017175 dTTP + 0.0030965 FAD + 0.0030965 Fe2+ + 0.0030965 Fe3+ + 0.21909 L-glutamine + 0.21909 L-glutamate + 0.50987 Glycine + 0.001806 glycerol teichoic acid (n=45), linked, unsubstituted + 0.001806 glycerol teichoic acid (n=45), linked, D-ala substituted + 0.001806 glycerol teichoic acid (n=45), linked, glucose substituted + 0.0030965 Reduced glutathione + 0.13541 GTP + 35.5403 H2O + 0.079264 L-histidine + 0.2418 L-isoleucine + 0.0030965 potassium + 0.37539 L-leucine + 0.28544 L-lysine + 0.1278 L-methionine + 0.0030965 magnesium + 0.0030965 Mn2+ + 0.0030965 Menaquinone 8 + 0.0030965 NAD+ + 0.0030965 NADP+ + 0.010648 phosphatidylethanolamine (dioctadecanoyl, n-C18:0) + 0.010648 Phosphatidylethanolamine (14-methyl-hexadecanoyl, anteiso-C17) + 0.010648 Phosphatidylethanolamine (15-methyl-hexadecanoyl, iso-C17) + 0.010648 Phosphatidylglycerol (dioctadecanoyl, n-C18:0) + 0.010648 Phosphatidylglycerol (14-methyl-hexadecanoyl, anteiso-C17) + 0.010648 Phosphatidylglycerol (15-methyl-hexadecanoyl, iso-C17) + 0.15452 L-phenylalanine + 0.0030965 Protoheme + 0.18435 L-proline + Protein biosynthesis + 0.0030965 Putrescine + 0.0030965 Pyridoxal 5-phosphate + 0.0030965 Ubiquinone-8 + 0.0030965 Riboflavin + RNA transcription + 0.17946 L-serine + 0.0030965 Siroheme + 0.0030965 sulfate + 0.0030965 Spermidine + 0.001885 minor teichoic acid (acetylgalactosamine glucose phosphate, n=30) + 0.001806 teichuronic acid (GlcA + GalNac, 45 repeating unit) + 0.0030965 5,6,7,8-Tetrahydrofolate + 0.0030965 Thiamine diphosphate + 0.21107 L-threonine + 0.047202 L-tryptophan + 0.12068 L-tyrosine + 0.025011 Undecaprenyl diphosphate + 0.001806 UDP-D-glucuronate + 0.090832 UTP + 0.35223 L-valine + 0.0030965 Zinc => 0.025011 Peptidoglycan polymer (n-1 subunits) + 40 ADP + 0.0030965 apoprotein + Produced biomass + 0.0030965 Cobinamide + 0.0030965 5,6-Dimethylbenzimidazole + 40 H+ + 39.9969 phosphate + 0.4846 Diphosphate in the cytoplasm. bio1, no gene assigned.